One subsystem of AGORA 1.03 Peptoniphilus lacrimalis DSM 7455, a genome-scale metabolic model of Peptoniphilus lacrimalis DSM 7455: 7 reactions and 2 genes.

1. ITP oxaloacetate carboxy lyase adding ITP phosphoenolpyruvate forming, irreversible
   ITP(3-) + Oxaloacetate -> CO2 + IDP(3-) + Phosphoenolpyruvate  (cytosol)
   Genes: g.29655.CDS.1026

2. 2-oxoglutarate synthase (rev)
   CO2 + Reduced ferredoxin + Succinyl-CoA <-> 2-Oxoglutarate + CoA + Oxidized ferredoxin + H+  (cytosol)
   Genes: 1122949.3.peg.1474

3. succinate dehyrdogenase
   FADH2 + Ubiquinone-8 <-> FAD + Ubiquinol-8  (cytosol)

4. fumarate reductase
   Fumarate + Menaquinol 8 -> Menaquinone 8 + Succinate  (cytosol)

5. succinate dehydrogenase, EC 1.3.5.1
   FAD + Succinate <-> FADH2 + Fumarate  (cytosol)

6. fumarate reductase, EC 1.3.99.1
   2-Demethylmenaquinol 8 + Fumarate -> 2-Demethylmenaquinone 8 + Succinate  (cytosol)

7. fumarate reductase
   Fumarate + Ubiquinol-8 -> Ubiquinone-8 + Succinate  (cytosol)

Genes: g.29655.CDS.1026, 1122949.3.peg.1474

Subsystem: Citric acid cycle